Lipids in Bacillus cereus ATCC 14579
Subsystem of EMBL GEMs Bacillus cereus ATCC 14579, a genome-scale metabolic model of Bacillus cereus ATCC 14579. It holds 7 reactions and 11 genes.
The model file names no subsystems; reactions are grouped by the subsystem or pathway that their identifiers have in BiGG, VMH, KEGG or MetaCyc, so a group may be only a fragment of its pathway.

1. Acetyl CoA C acyltransferase  decanoyl CoA, EC 2.3.1.16
   Acetyl-CoA + Decanoyl CoA ⇌ 3-Oxododecanoyl-CoA + CoA  (cytosol)
   Genes: NP_834674.1

2. Acetyl CoA C acyltransferase  dodecanoyl CoA
   Acetyl-CoA + Dodecanoyl CoA n C120CoA ⇌ 3-Oxotetradecanoyl-CoA + CoA  (cytosol)
   Genes: NP_834674.1

3. Acyl CoA dehydrogenase  2 methylbutnoyl CoA, EC 1.3.99.2
   O2 + 2 2-Methylbutanoyl-CoA → 2 H2O + 2 Trans-2-Methylbut-2-enoyl-CoA  (cytosol)
   Genes: NP_834673.1

4. Acyl CoA dehydrogenase  decanoyl CoA, EC 1.1.1, 1.3.99.3
   NAD+ + Decanoyl CoA ⇌ Trans-Dec-2-enoyl-CoA + H+ + NADH  (cytosol)
   Genes: NP_835003.1 or NP_835004.1

5. Acyl CoA dehydrogenase  dodecanoyl CoA
   NAD+ + Dodecanoyl CoA n C120CoA ⇌ H+ + NADH + Trans Dodec 2 enoyl CoA  (cytosol)
   Genes: NP_835003.1 or NP_835004.1

6. 3 hydroxyacyl CoA dehydrogenase
   NAD+ + 3-Hydroxy-2-methylpropanoate → H+ + NADH + S Methylmalonate semialdehyde  (cytosol)
   Genes: NP_834675.1

7. B-ketoacyl synthetase (n-C14:0), EC 2.3.1.41
   Acetyl-CoA + 17 H+ + 6 Malonyl-CoA + 12 NADPH → 6 CO2 + 7 CoA + 5 H2O + 12 NADP+ + Tetradecanoate (n-C14:0)  (cytosol)
   Genes: NP_830959.1 and NP_830960.1 and NP_831000.1 and NP_832645.1 and NP_833570.1 and NP_833571.1

Genes: NP_834674.1, NP_834673.1, NP_835003.1, NP_835004.1, NP_834675.1, NP_830959.1, NP_830960.1, NP_831000.1, NP_832645.1, NP_833570.1, NP_833571.1